Methionine and cysteine metabolism in Brevibacillus brevis NBRC 100599
Subsystem of AGORA 1.03 Brevibacillus brevis NBRC 100599, a genome-scale metabolic model of Brevibacillus brevis NBRC 100599. It holds 37 reactions and 42 genes.

- 2-Hydroxy-3-keto-5-methylthiopentenyl-1-phosphate -> 2,3-diketo-5-methylthio-1-phosphopentane in the cytosol. 2-Hydroxy-3-keto-5-methylthiopentenyl-1-phosphate isomerase, encoded by g.1051.peg.4832.
- 2,3-diketo-5-methylthio-1-phosphopentane + H2O -> 1,2-Dihydroxy-5-(methylthio)pent-1-en-3-one + H+ + phosphate in the cytosol. Acireductone Synthase (Homo Sapiens), encoded by g.1051.peg.4749.
- 1,2-Dihydroxy-5-(methylthio)pent-1-en-3-one + O2 -> 2-keto-4-methylthiobutyrate + Formate + H+ in the cytosol. Acireductone Dixoygenase 1 (Homo Sapiens), encoded by g.1051.peg.4274.
- 2-keto-4-methylthiobutyrate + L-glutamate(1-) -> 2-Oxoglutarate + L-methionine in the cytosol. 2-keto-4-methylthiobutyrate transamination (EC 2.6.1.5, 2.6.1.57), encoded by g.1051.peg.3817.
- 2-Oxoglutarate + L-cysteine <-> L-glutamate(1-) + 3-mercaptopyruvate in the cytosol. Cysteine Transaminase (EC 2.6.1.1, 2.6.1.3), no gene assigned.
- 3-Mercaptolactate + NAD+ <-> H+ + 3-mercaptopyruvate + NADH in the cytosol. 3-Mercaptolactate:NAD+ Oxidoreductase, encoded by g.1051.peg.230.
- hydrogen cyanide + 3-mercaptopyruvate -> H+ + pyruvate + thiocyanate in the cytosol. 3-Mercaptopyruvate Sulfurtransferase (EC 2.8.1.2), encoded by g.1051.peg.4778.
- 3-mercaptopyruvate + Reduced thioredoxin -> Hydrogen sulfide + pyruvate + Oxidized thioredoxin in the cytosol. 3-Mercaptopyruvate Sulfurtransferase (sulfide-forming), no gene assigned.
- O-Acetyl-L-homoserine + Hydrogen sulfide -> acetate + H+ + L-homocysteine in the cytosol. O-acetylhomoserine (thiol)-lyase (EC 2.5.1.49), encoded by 358681.3.peg.3250 or 358681.3.peg.444 or 358681.3.peg.5479.
- O-Acetyl-L-homoserine + Reduced thioredoxin + thiosulfate(2-) <-> acetate + H+ + L-homocysteine + Sulfite + Oxidized thioredoxin in the cytosol. O-Acetyl-L-homoserine acetate-lyase, encoded by 358681.3.peg.3250 or 358681.3.peg.444 or 358681.3.peg.5479.
- O-Acetyl-L-serine + Reduced thioredoxin + thiosulfate(2-) <-> acetate + L-cysteine + H+ + Sulfite + Oxidized thioredoxin in the cytosol. cysteine synthase (Thiosulfate), encoded by 358681.3.peg.1711 or 358681.3.peg.174.
- L-cysteine + H2O -> Hydrogen sulfide + Ammonium + pyruvate in the cytosol. Cysteine Desulfhydrase (EC 4.4.1.1, 4.4.1.28, 4.4.1.8), encoded by g.1051.peg.4794 or (g.1051.peg.3863 or g.1051.peg.1602).
- O-Acetyl-L-serine + Hydrogen sulfide -> acetate + L-cysteine + H+ in the cytosol. cysteine synthase (EC 2.5.1.47, 2.5.1.65), encoded by 358681.3.peg.1711 or 358681.3.peg.174.
- L-cysteine + L-homocysteine -> L-cystathionine + Hydrogen sulfide in the cytosol. Cystathionine Beta-Synthase (sulfide-forming), no gene assigned.
- L-cystathionine + H2O -> 2-Oxobutanoate + L-cysteine + Ammonium in the cytosol. Cystathionine G-Lyase (EC 4.4.1.1), encoded by g.1051.peg.4794.
- H2O + O-Succinyl-L-homoserine <-> 2-Oxobutanoate + H+ + Ammonium + Succinate in the cytosol. O-succinylhomoserine lyase (elimination), reversible (EC 2.5.1.48, 4.2.99.9, 4.3.1), encoded by g.1051.peg.3990 or g.1051.peg.2452.
- L-cysteine + O-Succinyl-L-homoserine <-> L-cystathionine + H+ + Succinate in the cytosol. O-succinylhomoserine lyase reversible, encoded by 358681.3.peg.3003 or 358681.3.peg.3844.
- L-cystathionine + H2O -> L-homocysteine + Ammonium + pyruvate in the cytosol. cystathionine b-lyase (EC 4.4.1.8), encoded by 358681.3.peg.2235 or 358681.3.peg.3843.
- S-Adenosyl-L-homocysteine + H2O <-> Adenosine + L-homocysteine in the cytosol. Adenosylhomocysteinase, encoded by g.1051.peg.3209 or (g.1051.peg.2843 or g.1051.peg.4641).
- L-homocysteine + L-serine -> L-cystathionine + H2O in the cytosol. Cystathionine Beta-Synthase (EC 4.2.1.22), encoded by 358681.3.peg.4725.
- S-Adenosyl-L-methionine + L-homocysteine -> S-Adenosyl-L-homocysteine + H+ + L-methionine in the cytosol. homocysteine S-methyltransferase (EC 2.1.1, 2.1.1.10), encoded by 358681.3.peg.3007.
- 5 Methyltetrahydropteroyltri L glutamate + S-Adenosyl-L-homocysteine + H+ <-> S-Adenosyl-L-methionine + Tetrahydropteroyltri L glutamate in the cytosol. Methyltransferase, encoded by g.1051.peg.2056.
- S-Adenosyl-L-homocysteine + H2O <-> Adenine + S-Ribosyl-L-homocysteine in the cytosol. S-adenosylhomocysteine nucleosidase reversible (EC 3.2.2.9), encoded by (g.1051.peg.3601 or g.1051.peg.111) and (g.1051.peg.111 or g.1051.peg.3601).
- S-Ribosyl-L-homocysteine -> 4,5-dihydroxy-2,3-pentanedione + L-homocysteine in the cytosol. S-ribosylhomocysteine cleavage enzyme (EC 4.4.1.21), no gene assigned.
- L-homocysteine + S-Methyl-L-methionine -> H+ + 2 L-methionine in the cytosol. Homocysteine Methyltransferase (EC 2.1.1.10), encoded by g.1051.peg.2283.
- ATP + H2O + L-methionine -> S-Adenosyl-L-methionine + phosphate + Diphosphate in the cytosol. Methionine Adenosyltransferase (EC 2.5.1.6), encoded by g.1051.peg.4144.
- H2O + L-methionine -> 2-Oxobutanoate + Methanethiol + Ammonium in the cytosol. methionine g lyase (EC 4.4.1.11), encoded by g.1051.peg.4649.
- 5-Methyltetrahydrofolate + L-homocysteine -> H+ + L-methionine + 5,6,7,8-Tetrahydrofolate in the cytosol. Methionine Synthase (EC 2.1.1.13), encoded by 358681.3.peg.2191.
- 5 Methyltetrahydropteroyltri L glutamate + L-homocysteine -> L-methionine + Tetrahydropteroyltri L glutamate in the cytosol. 5 methyltetrahydropteroyltriglutamate homocysteine S methyltransferase, encoded by 358681.3.peg.3112.
- O-Acetyl-L-homoserine + L-cysteine -> acetate + L-cystathionine + H+ in the cytosol. O-Acetyl-L-homoserine succinate-lyase (adding cysteine) (EC 2.5.1.48), encoded by 358681.3.peg.3003 or 358681.3.peg.3844.
- Hydrogen sulfide + O-Succinyl-L-homoserine -> H+ + L-homocysteine + Succinate in the cytosol. O-succinylhomoserine lyase (H2S), irreversible (EC 2.5.1.-, 2.5.1.48), encoded by 358681.3.peg.3003 or 358681.3.peg.3844.
- 3 H2O + Hydrogen sulfide + 3 NADP+ <-> 5 H+ + 3 NADPH + Sulfite in the cytosol. sulfite reductase (NADPH2) (EC 1.8.1.2), encoded by g.1051.peg.5237 and g.1051.peg.5689.
- Acetyl-CoA + L-homoserine <-> O-Acetyl-L-homoserine + CoA in the cytosol. homoserine O-trans-acetylase (EC 2.3.1.31), encoded by 358681.3.peg.311.
- L-homoserine + Succinyl-CoA -> CoA + O-Succinyl-L-homoserine in the cytosol. homoserine O-succinyltransferase (EC 2.3.1.46), encoded by 358681.3.peg.850.
- Phosphoadenosine phosphosulfate + Reduced thioredoxin -> 2 H+ + adenosine 3,5-bismonophosphate(4-) + Sulfite + Oxidized thioredoxin in the cytosol. RE3009C, encoded by (g.1051.peg.615 or g.1051.peg.3518) and (g.1051.peg.3518 or g.1051.peg.615).
- Acetyl-CoA + L-serine -> O-Acetyl-L-serine + CoA in the cytosol. Serine acetyltransferase (EC 2.3.1.30), encoded by 358681.3.peg.200.
- L-serine -> Ammonium + pyruvate in the cytosol. L-Serine Ammonia-Lyase Ec:4.3.1.17, encoded by g.1051.peg.2502 and g.1051.peg.2636.

Genes: g.1051.peg.2056, g.1051.peg.3209, g.1051.peg.2843, g.1051.peg.4641, g.1051.peg.3601, g.1051.peg.111, 358681.3.peg.3250, 358681.3.peg.444, 358681.3.peg.5479, g.1051.peg.4794, g.1051.peg.3863, g.1051.peg.1602, 358681.3.peg.1711, 358681.3.peg.174, 358681.3.peg.2235, 358681.3.peg.3843, 358681.3.peg.4725, g.1051.peg.4274, g.1051.peg.4749, 358681.3.peg.3007, g.1051.peg.2283, g.1051.peg.4832, 358681.3.peg.311, 358681.3.peg.850, g.1051.peg.230, g.1051.peg.4778, g.1051.peg.4144, 358681.3.peg.3003, 358681.3.peg.3844, g.1051.peg.4649, 358681.3.peg.2191, 358681.3.peg.3112, g.1051.peg.615, g.1051.peg.3518, 358681.3.peg.200, g.1051.peg.3990, g.1051.peg.2452, g.1051.peg.5237, g.1051.peg.5689, g.1051.peg.3817, g.1051.peg.2502, g.1051.peg.2636